SRR9220659.asm1 (Gibbons-Lab/2021_microbiome_course_data): Alternate Carbon Metabolism
Organism: an organism or community that the file does not name
207 reactions and 243 genes.
The model file names no subsystems; reactions are grouped by the subsystem or pathway that their identifiers have in BiGG, VMH, KEGG or MetaCyc, so a group may be only a fragment of its pathway.

reaction | equation | compartment | EC | gene rule | PMID
12PPDt: S-Propane-1,2-diol facilitated transport | (S)-Propane-1,2-diol [extracellular space] ⇌ (S)-Propane-1,2-diol [cytosol] | several | - | k141_89_94 | -
LCARS: Lacaldehyde reductase (S-propane-1,2-diol forming) | H+ + L-Lactaldehyde + NADH ⇌ (S)-Propane-1,2-diol + NAD+ | cytosol | 1.1.1.77 | k141_172_199 or k141_87_150 | -
13PPDH2: 1,3-propanediol dehydrogenase | 3-Hydroxypropanal + H+ + NADPH ⇌ 1,3-Propanediol + NADP+ | cytosol | - | k141_111_6 | -
2DGLCNRx: 2-dehydro-D-gluconate reductase (NADH) | 2-Dehydro-D-gluconate + H+ + NADH → D-Gluconate + NAD+ | cytosol | - | k141_78_8 | -
5DKGR: 5-keto-D-gluconate 5-reductase | D-Gluconate + NAD+ ⇌ 5-Dehydro-D-gluconate + H+ + NADH | cytosol | - | k141_172_158 or k141_178_8 | -
5DGLCNR: 5-dehydro-D-gluconate reductase | 5-Dehydro-D-gluconate + H+ + NADPH → D-Gluconate + NADP+ | cytosol | 1.1.1.69 | k141_178_8 | -
GNK: Gluconokinase | ATP + D-Gluconate → 6-Phospho-D-gluconate + ADP + H+ | cytosol | 2.7.1.12 | k141_172_223 or k141_178_6 or k141_43_115 | -
GNP: Phosphogluconate phosphatase | 6-Phospho-D-gluconate + H2O → D-Gluconate + Phosphate | cytosol | - | k141_116_50 or k141_172_306 | -
IDOND: L-idonate 5-dehydrogenase | 5-Dehydro-D-gluconate + H+ + NADH ⇌ L-Idonate + NAD+ | cytosol | 1.1.1.264, 1.1.1.366 | k141_178_7 | -
IDOND2: L-indonate 5-dehydrogenase (NADP) | 5-Dehydro-D-gluconate + H+ + NADPH → L-Idonate + NADP+ | cytosol | 1.1.1.264 | k141_178_7 | -
2DGLCNRy: 2-dehydro-D-gluconate reductase (NADPH) | 2-Dehydro-D-gluconate + H+ + NADPH → D-Gluconate + NADP+ | cytosol | 1.1.1.215 | k141_78_8 | -
2HH24DDH1: 2hh24dd hydratase | 2-Hydroxyhepta-2-4-dienedioate + H2O → 2,4-Dihydroxyhept-2-enedioate | cytosol | - | k141_50_110 | -
DHEDAA: 2,4-dihydroxyhept-2-ene-1,7-dioic acid aldolase | 2,4-Dihydroxyhept-2-enedioate → Pyruvate + Succinic semialdehyde | cytosol | 4.1.2.52 | k141_50_109 or (k141_38_181 and k141_50_109) | -
2DDARAA: 2-dehydro-3-deoxy-D-arabinonate Aldolase | 2-dehydro-3-deoxy-D-arabinonate ⇌ Glycolaldehyde + Pyruvate | cytosol | - | k141_17_12 | -
DDPGALA: 2-dehydro-3-deoxy-6-phosphogalactonate aldolase | 2-Dehydro-3-deoxy-D-galactonate 6-phosphate ⇌ Glyceraldehyde 3-phosphate + Pyruvate | cytosol | 4.1.2.21, 4.1.2.55 | k141_116_29 | -
GAPP: Glyceraldehyde-3-phosphate phosphatase | Glyceraldehyde 3-phosphate + H2O → D-Glyceraldehyde + Phosphate | cytosol | - | k141_193_116 | -
ALCD19: Alcohol dehydrogenase (glycerol) | D-Glyceraldehyde + H+ + NADH ⇌ Glycerol + NAD+ | cytosol | 1.1.1.21, 1.1.1.72 | k141_111_229 or k141_111_6 or k141_16_20 or k141_1_97 or k141_22_16 or k141_78_44 or k141_78_45 or k141_87_150 | -
GLYCDx: Glycerol dehydrogenase | Glycerol + NAD+ → Dihydroxyacetone + H+ + NADH | cytosol | 1.1.1.6 | k141_89_116 or k141_98_133 | -
DHAPT: Dihydroxyacetone phosphotransferase | Dihydroxyacetone + Phosphoenolpyruvate → Dihydroxyacetone phosphate + Pyruvate | cytosol | 2.7.1.121 | (k141_35_37 and k141_35_38) or (k141_138_83 and k141_35_37 and k141_35_38) or (k141_138_83 and k141_138_84 and k141_35_37 and k141_35_38 and k141_35_39) | -
ALKP: Alkaline phosphatase | Dihydroxyacetone phosphate + H2O → Dihydroxyacetone + Phosphate | cytosol | 3.1.3.1, 3.1.3.2 | k141_172_306 or k141_87_130 | -
FCLPA: L-fuculose 1-phosphate aldolase | L-Fuculose 1-phosphate ⇌ Dihydroxyacetone phosphate + L-Lactaldehyde | cytosol | 4.1.2.17 | k141_133_186 or k141_172_198 | -
G3PD2: Glycerol-3-phosphate dehydrogenase (NADP) | Glycerol 3-phosphate + NADP+ ⇌ Dihydroxyacetone phosphate + H+ + NADPH | cytosol | 1.1.1.94 | k141_92_46 | -
RMPA: Rhamnulose-1-phosphate aldolase | L-Rhamnulose 1-phosphate ⇌ Dihydroxyacetone phosphate + L-Lactaldehyde | cytosol | 4.1.2.19 | k141_89_31 or k141_89_33 | -
TGBPA: Tagatose-bisphosphate aldolase | D-Tagatose 1,6-biphosphate ⇌ Dihydroxyacetone phosphate + Glyceraldehyde 3-phosphate | cytosol | 4.1.2.40 | k141_111_124 or (k141_111_117 and k141_111_124) or (k141_38_26 and k141_38_27) | -
LCADi: Lactaldehyde dehydrogenase | H2O + L-Lactaldehyde + NAD+ → 2 H+ + L-Lactate + NADH | cytosol | 1.2.1.22 | k141_138_54 or k141_25_107 or k141_25_50 or k141_78_44 or k141_87_196 | -
LCARSyi: Lacaldehyde reductase (S-propane-1,2-diol forming) | H+ + L-Lactaldehyde + NADPH → (S)-Propane-1,2-diol + NADP+ | cytosol | - | k141_87_179 | -
MCITL2: Methylisocitrate lyase | Methylisocitrate ⇌ Pyruvate + Succinate | cytosol | 4.1.3.30 | k141_133_4 or k141_87_174 | -
OCOAT2r: 3-oxoacid CoA-transferase (Succinyl-CoA: 3-methylbutanoate) | 3-Methylbutanoic acid + Succinyl-CoA ⇌ Isovaleryl-CoA + Succinate | cytosol | - | k141_172_64 | -
MBCOAi: 3-Methylbutanoyl-CoA:(acceptor) 2,3-oxidoreductase | FAD + Isovaleryl-CoA ⇌ 3-Methylbut-2-enoyl-CoA + FADH2 | cytosol | 1.3.8.4, 1.3.8.7, 1.3.99.10 | k141_50_206 | -
PPCSCT: Propanoyl-CoA: succinate CoA-transferase | Propanoyl-CoA + Succinate → Propionate (n-C3:0) + Succinyl-CoA | cytosol | 2.8.3.1 | k141_172_64 | -
ACCOAL: Acetate-CoA ligase (ADP-forming) | ATP + CoA + Propionate (n-C3:0) → ADP + Phosphate + Propanoyl-CoA | cytosol | 6.2.1.13 | k141_133_64 or k141_87_171 | -
MCITS: 2-methylcitrate synthase | H2O + Oxaloacetate + Propanoyl-CoA → 2-Methylcitrate + CoA + H+ | cytosol | 2.3.3.5 | k141_87_173 | -
MCITD: 2-methylcitrate dehydratase | 2-Methylcitrate → Cis-2-Methylaconitate + H2O | cytosol | 4.2.1.79 | k141_87_172 | -
MICITDr: 2-methylisocitrate dehydratase | Cis-2-Methylaconitate + H2O ⇌ Methylisocitrate | cytosol | 4.2.1.99 | k141_25_25 or k141_30_35 or k141_50_281 | -
PCNO: Propanoyl-CoA:NADP+ 2-oxidoreductase | NADP+ + Propanoyl-CoA ⇌ H+ + NADPH + Propenoyl-CoA | cytosol | 1.3.1.-, 1.3.1.84 | k141_111_229 | -
PTA2: Phosphate acetyltransferase | Phosphate + Propanoyl-CoA → CoA + Propanoyl phosphate | cytosol | 2.3.1.222, 2.3.1.8 | k141_138_46 or k141_155_86 | -
PPAKr: Propionate kinase | ADP + Propanoyl phosphate ⇌ ATP + Propionate (n-C3:0) | cytosol | 2.7.2.15 | k141_111_102 or k141_155_87 or k141_193_286 | -
MMM: Methylmalonyl-CoA mutase | Succinyl-CoA → (S)-Methylmalonyl-CoA | cytosol | - | k141_172_67 | -
MMCD: Methylmalonyl-CoA decarboxylase | H+ + (S)-Methylmalonyl-CoA → CO2 + Propanoyl-CoA | cytosol | 4.1.1.41, 4.1.1.9 | k141_172_65 | -
MME: Methylmalonyl-CoA epimerase | (R)-Methylmalonyl-CoA ⇌ (S)-Methylmalonyl-CoA | cytosol | 5.1.99.1 | - | -
MMM2: Methylmalonyl-CoA mutase | Succinyl-CoA → (R)-Methylmalonyl-CoA | cytosol | 5.4.99.2 | k141_172_67 | -
GLYK: Glycerol kinase | ATP + Glycerol → ADP + Glycerol 3-phosphate + H+ | cytosol | 2.7.1.30 | k141_172_195 or k141_172_223 or k141_89_93 | -
G3PT: Glycerol-3-phosphatase | Glycerol 3-phosphate + H2O → Glycerol + Phosphate | cytosol | 3.1.3.2, 3.1.3.21 | k141_155_90 or k141_213_21 or k141_98_70 | -
3HCINNMH: 3-hydroxycinnamate hydroxylase | 3-hydroxycinnamic acid + H+ + NADH + O2 → 2,3-dihydroxicinnamic acid + H2O + NAD+ | cytosol | 1.14.13.127 | k141_87_159 | -
DHCINDO: 2,3-dihydroxycinnamate 1,2-dioxygenase | 2,3-dihydroxicinnamic acid + O2 → H+ + 2-hydroxy-6-ketononatrienedioate | cytosol | 1.13.11.16 | k141_87_158 | -
HKNTDH: 2-hydroxy-6-ketononotrienedioate hydrolase | H2O + 2-hydroxy-6-ketononatrienedioate → Fumarate + H+ + 2-Oxopent-4-enoate | cytosol | 3.7.1.14 | k141_87_157 | -
OP4ENH: 2-oxopent-4-enoate hydratase | H2O + 2-Oxopent-4-enoate → 4-Hydroxy-2-oxopentanoate | cytosol | 4.2.1.80 | k141_50_110 or k141_87_156 | -
HOPNTAL: 4-hydroxy-2-oxopentanoate aldolase | 4-Hydroxy-2-oxopentanoate → Acetaldehyde + Pyruvate | cytosol | 4.1.2.n4, 4.1.3.39 | k141_87_154 | -
ALDD2x: Aldehyde dehydrogenase (acetaldehyde, NAD) | Acetaldehyde + H2O + NAD+ → Acetate + 2 H+ + NADH | cytosol | 1.2.1.3, 1.2.1.5 | k141_138_54 or k141_172_337 or k141_193_135 or k141_25_50 or k141_78_44 or k141_87_196 | -
ALDD2y: Aldehyde dehydrogenase (acetaldehyde, NADP) | Acetaldehyde + H2O + NADP+ → Acetate + 2 H+ + NADPH | cytosol | 1.2.1.-, 1.2.1.4, 1.2.1.5 | k141_111_6 or k141_131_74 or k141_138_54 or k141_178_5 or k141_193_135 or k141_78_44 or k141_87_13 or k141_87_196 | -
3HPPPNH: 3-(3-hydroxy-phenyl)propionate hydroxylase | 3-(3-hydroxy-phenyl)propionate + H+ + NADH + O2 → 3-(2,3-Dihydroxyphenyl)propanoate + H2O + NAD+ | cytosol | 1.14.13.127 | k141_87_159 | -
HPPPNDO: 2,3-dihydroxypheylpropionate 1,2-dioxygenase | 3-(2,3-Dihydroxyphenyl)propanoate + O2 → H+ + 2-Hydroxy-6-oxonona-2,4-diene-1,9-dioate | cytosol | 1.13.11.16 | k141_87_158 | -
HKNDDH: 2-hydroxy-6-ketonona-2,4-dienedioic acid hydrolase | H2O + 2-Hydroxy-6-oxonona-2,4-diene-1,9-dioate → H+ + 2-Oxopent-4-enoate + Succinate | cytosol | 3.7.1.14 | k141_87_157 | -
AAMYL: Alpha-amylase | 1,4-alpha-D-glucan → Maltohexaose | cytosol | - | k141_193_312 | -
AMALT4: Amylomaltase (maltohexaose) | Maltose + Maltohexaose → D-Glucose + Maltoheptaose | cytosol | 2.4.1.25 | k141_43_140 | -
XYLI2: Xylose isomerase | D-Glucose ⇌ D-Fructose | cytosol | 5.3.1.5 | k141_78_20 | -
HEX7: Hexokinase (D-fructose:ATP) | ATP + D-Fructose → ADP + D-Fructose 6-phosphate + H+ | cytosol | 2.7.1.1, 2.7.1.4 | k141_155_35 or k141_209_1 or k141_38_99 or k141_87_119 | -
F6PP: D-fructose 6-phosphate phosphatase | D-Fructose 6-phosphate + H2O → D-Fructose + Phosphate | cytosol | - | k141_116_33 or k141_155_90 or k141_172_306 or k141_213_21 or k141_63_23 | -
M1PD: Mannitol-1-phosphate 5-dehydrogenase | D-Mannitol 1-phosphate + NAD+ ⇌ D-Fructose 6-phosphate + H+ + NADH | cytosol | 1.1.1.17 | k141_78_52 | -
MAN6PI: Mannose-6-phosphate isomerase | D-Mannose 6-phosphate ⇌ D-Fructose 6-phosphate | cytosol | 5.3.1.8 | k141_193_2 or k141_44_21 | -
SBTPD: Sorbitol-6-phosphate dehydrogenase | NAD+ + D-Sorbitol 6-phosphate ⇌ D-Fructose 6-phosphate + H+ + NADH | cytosol | 1.1.1.140 | k141_172_295 | -
MLTG5: Maltodextrin glucosidase (maltoheptaose) | H2O + Maltoheptaose → D-Glucose + Maltohexaose | cytosol | 3.2.1.20 | k141_178_34 or k141_213_17 or k141_87_111 | -
MLTG4: Maltodextrin glucosidase (maltohexaose) | H2O + Maltohexaose → D-Glucose + Maltopentaose | cytosol | 3.2.1.20 | k141_178_34 or k141_213_17 or k141_87_111 | -
AMALT3: Amylomaltase (maltopentaose) | Maltose + Maltopentaose → D-Glucose + Maltohexaose | cytosol | 2.4.1.25 | k141_43_140 | -
MLTP2: Maltodextrin phosphorylase (maltohexaose) | Maltohexaose + Phosphate ⇌ D-Glucose 1-phosphate + Maltopentaose | cytosol | 2.4.1.1 | k141_43_139 | -
MLTP1: Maltodextrin phosphorylase (maltopentaose) | Maltopentaose + Phosphate ⇌ D-Glucose 1-phosphate + Maltotetraose | cytosol | 2.4.1.1 | k141_43_139 | -
MLTP3: Maltodextrin phosphorylase (maltoheptaose) | Maltoheptaose + Phosphate ⇌ D-Glucose 1-phosphate + Maltohexaose | cytosol | 2.4.1.1 | k141_43_139 | -
PGMT: Phosphoglucomutase | D-Glucose 1-phosphate ⇌ D-Glucose 6-phosphate | cytosol | 5.4.2.2, 5.4.2.5, 5.4.2.8 | k141_111_159 or k141_116_50 or k141_172_306 or k141_44_22 or k141_92_42 or k141_98_57 | -
TRE6PS: Alpha,alpha-trehalose-phosphate synthase (UDP-forming) | D-Glucose 6-phosphate + UDPglucose → H+ + Alpha,alpha'-Trehalose 6-phosphate + UDP | cytosol | 2.4.1.15 | k141_193_285 | -
TRE6PH: Trehalose-6-phosphate hydrolase | H2O + Alpha,alpha'-Trehalose 6-phosphate → D-Glucose 6-phosphate + D-Glucose | cytosol | 3.2.1.122, 3.2.1.93 | k141_178_34 | -
TRE6PP: Trehalose-phosphatase | H2O + Alpha,alpha'-Trehalose 6-phosphate → Phosphate + Trehalose | cytosol | 3.1.3.12 | k141_111_102 or k141_193_285 or k141_193_286 | -
MTI: Maltose trehalose isomerase | Trehalose ⇌ Maltose | cytosol | 5.4.99.16 | k141_178_34 or k141_78_26 | -
AMALT1: Amylomaltase (maltotriose) | Maltose + Maltotriose → D-Glucose + Maltotetraose | cytosol | 2.4.1.25 | k141_43_140 | -
AMALT2: Amylomaltase (maltotetraose) | Maltose + Maltotetraose → D-Glucose + Maltopentaose | cytosol | 2.4.1.25 | k141_43_140 | -
MLTG3: Maltodextrin glucosidase (maltopentaose) | H2O + Maltopentaose → D-Glucose + Maltotetraose | cytosol | 3.2.1.20, 3.2.1.74 | k141_178_34 or k141_213_17 or k141_87_111 | -
MLTG2: Maltodextrin glucosidase (maltotetraose) | H2O + Maltotetraose → D-Glucose + Maltotriose | cytosol | - | k141_178_34 or k141_213_17 or k141_87_111 | -
MLTG1: Maltodextrin glucosidase (maltotriose) | H2O + Maltotriose → D-Glucose + Maltose | cytosol | 3.2.1.20 | k141_178_34 or k141_213_17 or k141_87_111 | -
TREH: Alpha,alpha-trehalase | H2O + Trehalose → 2 D-Glucose | cytosol | 3.2.1.28 | k141_209_8 or k141_35_40 | -
UGLT: UDPglucose--hexose-1-phosphate uridylyltransferase | Alpha-D-Galactose 1-phosphate + UDPglucose ⇌ D-Glucose 1-phosphate + UDPgalactose | cytosol | 2.7.7.12 | k141_30_48 | -
UDPG4E: UDPglucose 4-epimerase | UDPglucose ⇌ UDPgalactose | cytosol | 5.1.3.2 | k141_30_47 or k141_63_59 or k141_92_35 | -
AAMYLpp: Alpha-amylase (periplasm) | 1,4-alpha-D-glucan → Maltohexaose | periplasm | - | k141_78_26 | -
AB6PGH: Arbutin 6-phosphate glucohydrolase | Arbutin 6-phosphate + H2O → D-Glucose 6-phosphate + Hydroquinone | cytosol | 3.2.1.86 | k141_172_284 or k141_172_84 or k141_193_123 or (k141_172_84 and k141_193_123) | -
ACM6PH: N-acetylmuramate 6-phosphate hydrolase | N-acetylmuramate 6-phosphate + H2O → N-Acetyl-D-glucosamine 6-phosphate + D-Lactate | cytosol | 4.2.1.126 | k141_138_72 | -
AGDC: N-acetylglucosamine-6-phosphate deacetylase | N-Acetyl-D-glucosamine 6-phosphate + H2O → Acetate + D-Glucosamine 6-phosphate | cytosol | 3.5.1.25 | k141_111_122 or k141_98_68 | -
G6PDA: Glucosamine-6-phosphate deaminase | D-Glucosamine 6-phosphate + H2O → D-Fructose 6-phosphate + Ammonium | cytosol | 3.5.99.6 | k141_111_128 or k141_98_67 | -
AMANAPEr: N-acetylmannosamine 6-phosphate epimerase | N-Acetyl-D-mannosamine 6-phosphate ⇌ N-Acetyl-D-glucosamine 6-phosphate | cytosol | 5.1.3.9 | k141_111_200 | -
ACNML: N-Acetylneuraminate lyase | N-Acetylneuraminate → N-Acetyl-D-mannosamine + Pyruvate | cytosol | 4.1.3.3 | k141_111_202 or k141_76_5 | -
AMANK: N-acetyl-D-mannosamine kinase | N-Acetyl-D-mannosamine + ATP → N-Acetyl-D-mannosamine 6-phosphate + ADP + H+ | cytosol | 2.7.1.60 | k141_111_199 | -
ADNUC: Adenosine hydrolase | Adenosine + H2O → Adenine + D-Ribose | cytosol | 3.2.2.1, 3.2.2.7, 3.2.2.8 | k141_38_95 or k141_50_196 or k141_98_83 | -
RBK: Ribokinase | ATP + D-Ribose → ADP + H+ + Alpha-D-Ribose 5-phosphate | cytosol | 2.7.1.15 | k141_116_87 or k141_155_35 or k141_89_12 | -
PPM: Phosphopentomutase | Alpha-D-Ribose 1-phosphate ⇌ Alpha-D-Ribose 5-phosphate | cytosol | 5.4.2.2, 5.4.2.7 | k141_111_159 or k141_43_177 or k141_44_22 or k141_50_144 | -
R5PP: Ribose 5-phosphate phosphatase | H2O + Alpha-D-Ribose 5-phosphate → Phosphate + D-Ribose | cytosol | - | k141_116_33 or k141_155_90 or k141_172_306 or k141_213_21 or k141_98_70 | -
ALCD4: Alcohol dehydrogenase (butanol) | Butanol + NAD+ ⇌ Butanal + H+ + NADH | cytosol | 1.1.1.- | k141_16_20 or k141_78_45 | -
ALDD4: Aldehyde dehydrogenase (butanal, NAD) | Butanal + H2O + NAD+ → Butyrate (n-C4:0) + 2 H+ + NADH | cytosol | - | k141_87_196 | -
BUTCT: Acetyl-CoA:butyrate-CoA transferase | Acetyl-CoA + Butyrate (n-C4:0) → Acetate + Butanoyl-CoA | cytosol | 2.8.3.8 | k141_38_154 and k141_38_155 | -
ALDD19xr: Aldehyde dehydrogenase (phenylacetaldehyde, NAD) | H2O + NAD+ + Phenylacetaldehyde ⇌ 2 H+ + NADH + Phenylacetic acid | cytosol | 1.2.1.39, 1.2.1.5 | k141_138_54 or k141_25_133 or k141_25_50 or k141_50_113 or k141_78_44 or k141_87_196 | -
ALDD3y: Aldehyde dehydrogenase (propanal, NADP) | H2O + NADP+ + Propanal → 2 H+ + NADPH + Propionate (n-C3:0) | cytosol | - | k141_111_6 or k141_178_5 or k141_78_44 | -
ALLTAMH: Allantoate amidohydrolase | Allantoate + 2 H2O + 2 H+ → CO2 + 2 Ammonium + (-)-Ureidoglycolate | cytosol | 3.5.3.9 | k141_132_4 or k141_132_5 | -
ALTRH: Altronate hydrolase | D-Altronate → 2-Dehydro-3-deoxy-D-gluconate + H2O | cytosol | 4.2.1.7 | k141_111_80 | -
DDGLK: 2-dehydro-3-deoxygluconokinase | 2-Dehydro-3-deoxy-D-gluconate + ATP → 2-Dehydro-3-deoxy-D-gluconate 6-phosphate + ADP + H+ | cytosol | 2.7.1.178, 2.7.1.45 | k141_116_87 or k141_209_1 or k141_38_31 | -
ARABDI: L-fucose isomerase | D Arabinose ⇌ D-Ribulose | cytosol | 5.3.1.3 | k141_172_196 | -
ARAI: L-arabinose isomerase | L-Arabinose ⇌ L-Ribulose | cytosol | 5.3.1.4, 5.3.1.5 | k141_50_228 | -
RBK_L1: L-ribulokinase (L-ribulose) | ATP + L-Ribulose → ADP + H+ + L-Ribulose 5-phosphate | cytosol | 2.7.1.16 | k141_115_36 or k141_50_229 | -
RBP4E: L-ribulose-phosphate 4-epimerase | L-Ribulose 5-phosphate ⇌ D-Xylulose 5-phosphate | cytosol | 5.1.3.4 | k141_133_186 or k141_43_171 or k141_50_227 or k141_78_38 | -
ASCBPL: L-ascorbate 6-phosphate lactonase | L-ascorbate-6-phosphate + H2O → 3-keto-L-gulonate-6-phosphate + H+ | cytosol | 3.1.1.- | k141_133_180 | -
KG6PDC: 3-keto-L-gulonate 6-phosphate decarboxylase | 3-keto-L-gulonate-6-phosphate + H+ → CO2 + L-Xylulose 5-phosphate | cytosol | 4.1.1.85 | k141_133_184 or k141_78_36 | -
X5PL3E: L-xylulose 5-phosphate 3-epimerase | L-Xylulose 5-phosphate → L-Ribulose 5-phosphate | cytosol | 5.-.-.-, 5.1.3.22 | k141_133_185 or k141_78_37 | -
BGLA1: 6-phospho-beta-glucosidase | 6-Phospho-beta-D-glucosyl-(1,4)-D-glucose + H2O → D-Glucose 6-phosphate + D-Glucose | cytosol | - | k141_172_284 or k141_172_84 or k141_193_123 | -
CDGUNPD: 3,5-cyclic-nucleotide phosphodiesterase | Cyclic diguanosine monophosphate + H2O → 5-Phosphoguanylyl(3->5)guanosine + H+ | cytosol | - | k141_138_5 or k141_193_219 or k141_209_2 or k141_22_5 or k141_25_35 or k141_38_153 or k141_38_16 or k141_51_9 or k141_87_193 | -
CINNDO: Cinnamate dioxygenase | Trans-Cinnamate + H+ + NADH + O2 → Cis-3-(3-carboxyethenyl)-3,5-cyclohexadiene-1,2-diol + NAD+ | cytosol | 1.14.12.19 | k141_1_90 and k141_1_91 and k141_1_92 and k141_1_94 | -
DHCIND: 2,3-dihydroxycinnamate dehydrogenase | Cis-3-(3-carboxyethenyl)-3,5-cyclohexadiene-1,2-diol + NAD+ → 2,3-dihydroxicinnamic acid + H+ + NADH | cytosol | 1.3.1.87 | k141_1_93 | -
CYTDH: Cytidine hydrolase | Cytidine + H2O → Cytosine + D-Ribose | cytosol | 3.2.2.3, 3.2.2.8 | k141_38_95 or k141_50_196 or k141_98_83 | -
DAPAL: 2,3-diaminopropionate amonnia lyase | 2,3-diaminopropionate + H2O + H+ → 2 Ammonium + Pyruvate | cytosol | 4.3.1.15 | k141_172_114 | -
DC6PH: Diacetylchitobiose-6-phosphate hydrolase | Diacetylchitobiose-6-phosphate + H2O → N-Acetyl-D-glucosamine 6-phosphate + N-Acetyl-D-glucosamine | cytosol | - | k141_193_123 | -
DKGLCNR1: 2,5-diketo-D-gluconate reductase | 2,5-diketo-D-gluconate + H+ + NADPH → 2-Dehydro-L-gulonate + NADP+ | cytosol | - | k141_111_7 or k141_142_28 | -
2DGULRGx: 2-Dehydro-L-gulonate reductase to gluconate (NADH) | 2-Dehydro-L-gulonate + H+ + NADH → D-Gluconate + NAD+ | cytosol | - | k141_78_8 | -
2DGULRGy: 2-Dehydro-L-gulonate reductase to gluconate (NADPH) | 2-Dehydro-L-gulonate + H+ + NADPH → D-Gluconate + NADP+ | cytosol | - | k141_78_8 | -
2DGULRx: 2-dehydro-L-gulonate reductase (NADH) | 2-Dehydro-L-gulonate + H+ + NADH → L-Idonate + NAD+ | cytosol | - | k141_78_8 | -
2DGULRy: 2-dehydro-L-gulonate reductase (NADPH) | 2-Dehydro-L-gulonate + H+ + NADPH → L-Idonate + NADP+ | cytosol | - | k141_78_8 | -
DKGLCNR2x: 2,5-diketo-D-gluconate reductase (NADH) | 2,5-diketo-D-gluconate + H+ + NADH → 5-Dehydro-D-gluconate + NAD+ | cytosol | - | k141_78_8 | -
DKGLCNR2y: 2,5-diketo-D-gluconate reductase (NADPH) | 2,5-diketo-D-gluconate + H+ + NADPH → 5-Dehydro-D-gluconate + NADP+ | cytosol | 1.1.1.215 | k141_78_8 | -
DRBK: Deoxyribokinase | ATP + Deoxyribose → 2-Deoxy-D-ribose 5-phosphate + ADP + H+ | cytosol | 2.7.1.15 | k141_116_87 or k141_155_35 or k141_89_12 | -
DRPA: Deoxyribose-phosphate aldolase | 2-Deoxy-D-ribose 5-phosphate → Acetaldehyde + Glyceraldehyde 3-phosphate | cytosol | 4.1.2.4 | k141_50_142 | -
PPM2: Phosphopentomutase 2 (deoxyribose) | 2-Deoxy-D-ribose 1-phosphate ⇌ 2-Deoxy-D-ribose 5-phosphate | cytosol | 5.4.2.7 | k141_50_144 | -
DTARTD: D(-)-tartrate dehydratase | D-tartrate → H2O + Oxaloacetate | cytosol | 4.2.1.81 | k141_133_113 or k141_172_233 or k141_193_1 | -
DXYLTD: D-xylonate dehydratase | D-Xylonate ⇌ 2-dehydro-3-deoxy-D-arabinonate + H2O | cytosol | - | k141_17_11 | -
F1PP: D-fructose 1-phosphate phosphatase | D-Fructose 1-phosphate + H2O → D-Fructose + Phosphate | cytosol | - | k141_116_33 or k141_155_90 or k141_172_306 or k141_213_21 | -
FCI: L-fucose isomerase | L-Fucose ⇌ L-fuculose | cytosol | 5.3.1.3 | k141_172_196 | -
FCLK: L-fuculokinase | ATP + L-fuculose → ADP + L-Fuculose 1-phosphate + H+ | cytosol | 2.7.1.51 | k141_172_195 | -
FFSD: Beta-fructofuranosidase | H2O + Sucrose 6-phosphate → D-Fructose + D-Glucose 6-phosphate | cytosol | 3.2.1.26 | k141_155_34 | -
FRUK: Fructose-1-phosphate kinase | ATP + D-Fructose 1-phosphate → ADP + D-Fructose 1,6-bisphosphate + H+ | cytosol | 2.7.1.56 | k141_38_101 | -
G2PP: Glycerol-2-phosphate phosphatase | Glycerol 2-phosphate + H2O → Glycerol + Phosphate | cytosol | 3.1.3.19 | k141_1_85 | -
G2PPpp: Glycerol 2-phosphate phosphatase (periplasmic) | Glycerol 2-phosphate + H2O → Glycerol + Phosphate | periplasm | 3.1.3.19 | k141_133_50 or k141_87_130 | -
GALCTD: Galactarate dehydratase | D-Galactarate → 5-Dehydro-4-deoxy-D-glucarate + H2O | cytosol | 4.2.1.42 | k141_111_113 or k141_64_31 | -
GLCRAL: 5-dehydro-4-deoxyglucarate aldolase | 5-Dehydro-4-deoxy-D-glucarate → 2-Hydroxy-3-oxopropanoate + Pyruvate | cytosol | 4.1.2.20 | k141_111_111 | -
HPYRI: Hydroxypyruvate isomerase | Hydroxypyruvate ⇌ 2-Hydroxy-3-oxopropanoate | cytosol | 5.3.1.22 | k141_87_4 | -
TRSARr: Tartronate semialdehyde reductase | 2-Hydroxy-3-oxopropanoate + H+ + NADH ⇌ (R)-Glycerate + NAD+ | cytosol | 1.1.1.60 | k141_111_110 or k141_87_3 | -
GALCTLO: L-galactonate oxidoreductase | L-Galactonate + NAD+ → H+ + NADH + D-Tagaturonate | cytosol | 1.1.1. | k141_50_120 | -
GUI2: Glucuronate isomerase (D-galacturonate) | D-Galacturonate ⇌ D-Tagaturonate | cytosol | 5.3.1.12 | k141_111_81 | -
TAGURr: Tagaturonate reductase | D-Altronate + NAD+ ⇌ H+ + NADH + D-Tagaturonate | cytosol | 1.1.1.58 | k141_115_26 | -
GALCTND: Galactonate dehydratase | D-Galactonate → 2-Dehydro-3-deoxy-D-galactonate + H2O | cytosol | 4.2.1.140, 4.2.1.6 | k141_116_28 | -
DDGALK: 2-dehydro-3-deoxygalactonokinase | 2-Dehydro-3-deoxy-D-galactonate + ATP → 2-Dehydro-3-deoxy-D-galactonate 6-phosphate + ADP + H+ | cytosol | 2.7.1.178, 2.7.1.58 | k141_116_30 | -
GALM2pp: Aldose-1-epimerase | Beta D-Galactose → D-Galactose | periplasm | 5.1.3.3 | k141_30_50 | -
GALS3: A-galactosidase (melibiose) | H2O + Melibiose → D-Galactose + D-Glucose | cytosol | 3.2.1.22 | k141_133_110 or k141_213_17 or k141_87_111 | -
GALKr: Galactokinase | ATP + D-Galactose ⇌ ADP + Alpha-D-Galactose 1-phosphate + H+ | cytosol | 2.7.1.6 | k141_30_49 or k141_44_25 | -
GLCRD: Glucarate dehydratase | D-Glucarate → 5-Dehydro-4-deoxy-D-glucarate + H2O | cytosol | 4.2.1.40 | k141_172_210 or k141_172_211 | -
GLTPD: Galactitol-1-phosphate dehydrogenase | Galactitol 1-phosphate + NAD+ ⇌ H+ + NADH + D-Tagatose 6-phosphate | cytosol | 1.1.1.251 | k141_133_45 or k141_38_22 or k141_64_32 or k141_92_38 | -
PFK_2: Phosphofructokinase | ATP + D-Tagatose 6-phosphate → ADP + H+ + D-Tagatose 1,6-biphosphate | cytosol | 2.7.1.11, 2.7.1.144, 2.7.1.56 | k141_193_112 or k141_38_26 or k141_89_83 | -
GLYCTO2: Glycolate oxidase | Glycolate + Ubiquinone-8 → Glyoxylate + Ubiquinol-8 | cytosol | - | k141_131_45 or (k141_131_43 and k141_131_44 and k141_131_45) | -
GLYCTO3: Glycolate oxidase | Glycolate + Menaquinone 8 → Glyoxylate + Menaquinol 8 | cytosol | - | k141_131_45 or (k141_131_43 and k141_131_44 and k141_131_45) | -
GLYCTO4: Glycolate oxidase | 2-Demethylmenaquinone 8 + Glycolate → 2-Demethylmenaquinol 8 + Glyoxylate | cytosol | - | k141_131_45 or (k141_131_43 and k141_131_44 and k141_131_45) | -
HPYRP: 3-phosphohydroxypyruvate phosphatase | 3-Phosphohydroxypyruvate + H2O → Hydroxypyruvate + Phosphate | cytosol | - | k141_193_201 | -
HPYRRx: Hydroxypyruvate reductase (NADH) | H+ + Hydroxypyruvate + NADH → (R)-Glycerate + NAD+ | cytosol | 1.1.1.26, 1.1.1.29, 1.1.1.81 | k141_151_52 or k141_172_74 or k141_25_90 or k141_78_8 | -
HPYRRy: Hydroxypyruvate reductase (NADPH) | H+ + Hydroxypyruvate + NADPH → (R)-Glycerate + NADP+ | cytosol | 1.1.1.79, 1.1.1.81 | k141_151_52 or k141_172_74 or k141_78_8 | -
INOSTO: Myo-Inositol:oxygen oxidoreductase | Myo-Inositol + O2 ⇌ D-Glucuronate + H2O + H+ | cytosol | 1.13.99.1 | k141_43_43 | -
GUI1: Glucuronate isomerase (D-glucuronate) | D-Glucuronate ⇌ D-Fructuronate | cytosol | 5.3.1.12 | k141_111_81 | -
MANAO: Mannonate oxidoreductase | D-Mannonate + NAD+ ⇌ D-Fructuronate + H+ + NADH | cytosol | 1.1.1.57 | k141_115_5 or k141_50_73 | -
LACZ: B-galactosidase | H2O + Lactose → D-Galactose + D-Glucose | cytosol | 3.2.1.108, 3.2.1.23 | k141_111_65 or k141_38_66 or k141_87_162 | -
LACZpp: B-galactosidase | H2O + Lactose → D-Galactose + D-Glucose | periplasm | 3.2.1.108, 3.2.1.23 | k141_38_66 | -
LYXI: Lyxose isomerase | L-Lyxose → L-Xylulose | cytosol | 5.3.1.- | k141_89_32 | -
XYLK2: L-xylulokinase | ATP + L-Xylulose → ADP + H+ + L-Xylulose 5-phosphate | cytosol | 2.7.1.53 | k141_50_229 or k141_78_35 | -
MALDDH: Malate decarboxylating oxidoreductase (decarboxylating) | D-Malate + NAD+ → CO2 + NADH + Pyruvate | cytosol | 1.1.1.83 | k141_193_187 | -
MANPGH: 2-O-alpha-mannosyl-6-phosphate-D-glycerate hydrolase | H2O + 2(alpha-D-Mannosyl-6-phosphate)-D-glycerate → (R)-Glycerate + D-Mannose 6-phosphate | cytosol | 3.2.1.170 | - | -
MN6PP: Mannose 6-phosphate phosphatase | H2O + D-Mannose 6-phosphate → D-Mannose + Phosphate | cytosol | - | k141_116_33 or k141_193_116 or k141_213_21 or k141_63_23 | -
HEX4: Hexokinase (D-mannose:ATP) | ATP + D-Mannose → ADP + H+ + D-Mannose 6-phosphate | cytosol | 2.7.1.1, 2.7.1.7 | k141_53_24 or k141_87_119 | -
PMANM: Phosphomannomutase | D-Mannose 1-phosphate ⇌ D-Mannose 6-phosphate | cytosol | 5.4.2.8 | k141_111_159 or k141_44_22 | -
METGLCUR: 1-O-Methyl-Beta-D-glucuronidase | H2O + 1-O-methyl-Beta-D-glucuronate → D-Glucuronate + Methanol | cytosol | - | k141_193_6 | -
ALCD1: Alcohol dehydrogenase (methanol) | Methanol + NAD+ ⇌ Formaldehyde + H+ + NADH | cytosol | 1.1.1.244 | k141_193_121 or k141_78_45 or k141_87_150 | -
MNNH: D-mannonate hydrolyase | D-Mannonate → 2-Dehydro-3-deoxy-D-gluconate + H2O | cytosol | 4.2.1.8 | k141_50_72 | -
OBTFL: 2-Oxobutanoate formate lyase | 2-Oxobutanoate + CoA → Formate + Propanoyl-CoA | cytosol | 2.3.1.54 | k141_213_105 or k141_42_9 or k141_89_121 or (k141_111_101 and k141_213_104) or (k141_213_104 and k141_213_105) or (k141_213_23 and k141_89_121) or (k141_213_104 and k141_213_105 and k141_42_9) | -
FORCT: Formyl-CoA Transferase | Formyl-CoA(4-) + Oxalate ⇌ Formate + Oxalyl-CoA | cytosol | 2.8.3.16 | k141_155_23 | -
OXCDC: Oxalyl-CoA decarboxylase | H+ + Oxalyl-CoA → CO2 + Formyl-CoA(4-) | cytosol | 4.1.1.8 | k141_155_24 | -
PACCOAE: Ring 1,2-phenylacetyl-CoA epoxidase (NADPH) | H+ + NADPH + O2 + Phenylacetyl-CoA → H2O + NADP+ + Ring 1,2-epoxyphenylacetyl-CoA | cytosol | - | k141_213_77 | -
REPHACCOAI: Ring 1,2-epoxyphenylacetyl-CoA isomerase (oxepin-CoA forming) | Ring 1,2-epoxyphenylacetyl-CoA ⇌ 2-oxepin-2(3H)-ylideneacetyl-CoA | cytosol | - | k141_155_118 | -
OXCOAHDH: Oxepin-CoA hydrolase/ 3-oxo-5,6-dehydrosuberyl-CoA semialdehyde dehydrogenase (NADP+) | 2-oxepin-2(3H)-ylideneacetyl-CoA + 2 H2O + NADP+ → 3-oxo-5,6-dehydrosuberyl-CoA + 2 H+ + NADPH | cytosol | - | - | -
OXDHCOAT: 3-oxo-5,6-dehydrosuberyl-CoA thiolase | 3-oxo-5,6-dehydrosuberyl-CoA + CoA → 2,3-dehydroadipyl-CoA + Acetyl-CoA | cytosol | 2.3.1.223 | k141_63_6 or (k141_155_118 and k141_63_6) | -
DHACOAH: 2,3-dehydroadipyl-CoA hydratase | 2,3-dehydroadipyl-CoA + H2O ⇌ (3S)-3-Hydroxyadipyl-CoA | cytosol | 4.2.1.17 | k141_155_43 or k141_50_203 or k141_63_5 | -
ACACCT: Acetyl-CoA:acetoacetyl-CoA transferase | Acetoacetate + Acetyl-CoA → Acetoacetyl-CoA + Acetate | cytosol | 2.8.3.8, 2.8.3.9 | k141_193_83 or (k141_38_154 and k141_38_155) | -
HXCT: Acetyl-CoA:hexanoate-CoA transferase | Acetyl-CoA + Hexanoate (n-C6:0) → Acetate + Hexanoyl-CoA (n-C6:0CoA) | cytosol | 2.8.3.8 | k141_38_154 and k141_38_155 | -
PHYTSpp: Phytase (periplasm) | 6 H2O + Myo-Inositol hexakisphosphate → Myo-Inositol + 6 Phosphate | periplasm | - | k141_151_87 | -
PPDOy: Propane-1,2-diol:NADP+ 1-oxidoreductase | H+ + D-Lactaldehyde + NADPH → (R)-Propane-1,2-diol + NADP+ | cytosol | 1.1.1 | k141_111_7 or k141_87_179 | -
PPPNDO: Phenylpropanoate Dioxygenase | H+ + NADH + O2 + Phenylpropanoate → Cis-3-(3-carboxyethyl)-3,5-cyclohexadiene-1,2-diol + NAD+ | cytosol | 1.14.12.19 | k141_1_90 and k141_1_91 and k141_1_92 and k141_1_94 | -
DHPPD: 2,3-dihydroxyphenylpropionate dehydrogenase | Cis-3-(3-carboxyethyl)-3,5-cyclohexadiene-1,2-diol + NAD+ → 3-(2,3-Dihydroxyphenyl)propanoate + H+ + NADH | cytosol | 1.3.1.87 | k141_1_93 | -
R5PPpp: Ribose 5-phosphate phosphatase | H2O + Alpha-D-Ribose 5-phosphate → Phosphate + D-Ribose | periplasm | - | k141_133_50 or k141_87_130 | -
RMI: L-rhamnose isomerase | L-Rhamnose ⇌ L-Rhamnulose | cytosol | 5.3.1.14 | k141_89_32 | -
RMK: Rhamnulokinase | ATP + L-Rhamnulose → ADP + H+ + L-Rhamnulose 1-phosphate | cytosol | 2.7.1.5 | k141_89_33 | -
RU5PP: Ribulose-5-Phosphate Phosphatase | H2O + D-Ribulose 5-phosphate → Phosphate + D-Ribulose | cytosol | - | k141_155_90 | -
SUCR: Sucrose hydrolyzing enzyme | H2O + Sucrose → D-Fructose + D-Glucose | cytosol | 2.4.1.10, 2.4.1.4, 2.4.1.9, 3.2.1.10, 3.2.1.20, 3.2.1.26, 3.2.1.48 | k141_155_34 or k141_178_34 | -
TAG1PK: D Tagatose 1 phosphate kinase | ATP + D-Tagatose-1-phosphate → ADP + 3 H+ + D-Tagatose 1,6-biphosphate | cytosol | - | k141_193_112 | -
TARTD: L(+)-tartrate dehydratase | L-tartrate → H2O + Oxaloacetate | cytosol | 4.2.1.32 | k141_111_51 and k141_111_52 | -
TAUDO: Taurine dioxygenase | 2-Oxoglutarate + O2 + Taurine → Aminoacetaldehyde + CO2 + H+ + Sulfite + Succinate | cytosol | 1.14.11.17 | k141_87_142 | -
TREHpp: Alpha,alpha-trehalase (periplasm) | H2O + Trehalose → 2 D-Glucose | periplasm | 3.2.1.28 | k141_35_40 | -
UACGALPpp: UDP-N-acetyl-D-galactosamine pyrophosphohydrolase (periplasm) | H2O + UDP-N-acetyl-D-galactosamine → N-Acetyl-D-galactosamine 1-phosphate + 2 H+ + UMP | periplasm | 3.6.1.45 | k141_87_33 | -
ACGAL1PPpp: N-acetyl-D-galactosamine 1-phosphatase (periplasm) | N-Acetyl-D-galactosamine 1-phosphate + H2O → N-Acetyl-D-galactosamine + Phosphate | periplasm | 3.1.3.10 | - | -
UACGAMPpp: UDP-N-acetyl-D-glucosamine pyrophosphohydrolase (periplasm) | H2O + UDP-N-acetyl-D-glucosamine → N-Acetyl-D-glucosamine 1-phosphate + 2 H+ + UMP | periplasm | 3.6.1.45 | k141_87_33 | -
UDPGALPpp: UDPgalactose pyrophosphohydrolase | H2O + UDPgalactose → Alpha-D-Galactose 1-phosphate + 2 H+ + UMP | periplasm | 3.6.1.45 | k141_87_33 | -
GAL1PPpp: D-galactose 1-phosphatase | Alpha-D-Galactose 1-phosphate + H2O → D-Galactose + Phosphate | periplasm | 3.1.3.94 | k141_151_74 | -
UDPGPpp: UDPglucose pyrophosphohydrolase | H2O + UDPglucose → D-Glucose 1-phosphate + 2 H+ + UMP | periplasm | 3.6.1.45, 3.6.1.8, 3.6.1.9 | k141_87_33 | -
UGLCURPpp: UDP-D-glucuronate pyrophosphohydrolase (periplasm) | H2O + UDP-D-glucuronate → D-Glucuronate 1-phosphate + 2 H+ + UMP | periplasm | - | k141_87_33 | -
URIH: Uridine hydrolase | H2O + Uridine → D-Ribose + Uracil | cytosol | 3.2.2.3 | k141_38_95 or k141_50_196 or k141_98_83 | -
VCOAD: Acyl-CoA dehydrogenase (pentanoyl-CoA) | FAD + Pentanoyl-CoA ⇌ FADH2 + Pent-2-enoyl-CoA | cytosol | - | k141_183_6 or k141_50_206 | -
XYLI1: Xylose isomerase | D-Xylose ⇌ D-Xylulose | cytosol | 5.3.1.5 | k141_78_20 | -
XYLK: Xylulokinase | ATP + D-Xylulose → ADP + H+ + D-Xylulose 5-phosphate | cytosol | 2.7.1.17 | k141_50_229 or k141_78_19 | -
GGGABADr: Gamma-glutamyl-gamma aminobutyric acid dehydrogenase | Gamma-glutamyl-gamma-butyraldehyde + H2O + NADP+ ⇌ Gamma-glutamyl-gamma aminobutyric acid + 2 H+ + NADPH | cytosol | 1.2.1.- | k141_25_50 | -
GGGABAH: Gamma-glutamyl-gamma-aminobutyric acid hydrolase | Gamma-glutamyl-gamma aminobutyric acid + H2O → 4-Aminobutanoate + L-Glutamate | cytosol | 3.5.1.94 | k141_25_48 | -
GGPTRCS: Gamma glutamyl putrescine synthase | ATP + L-Glutamate + Putrescine → ADP + Gamma-glutamyl-putrescine + H+ + Phosphate | cytosol | 6.3.1.11 | k141_25_47 | -
GGPTRCO: Gamma glutamyl putrescine oxidase | Gamma-glutamyl-putrescine + H2O + O2 → Gamma-glutamyl-gamma-butyraldehyde + Hydrogen peroxide + Ammonium | cytosol | - | k141_25_51 | -